ecModel_batch (SysBioChalmers/EnzymeConstrained_humanModels): Cholesterol biosynthesis 1 (Bloch pathway)
Organism: Homo sapiens
44 reactions and 18 genes.

- 2 H+ [cytosol] + HMG-CoA [cytosol] + 2 NADPH [cytosol] + 0.012077 prot_P04035 [extracellular] → (R)-mevalonate [cytosol] + CoA [cytosol] + 2 NADP+ [cytosol]. (No1), encoded by HMGCR.
- (R)-mevalonate [cytosol] + ATP [cytosol] + 1.2684e-05 prot_Q03426 [extracellular] → (R)-5-phosphomevalonate [cytosol] + ADP [cytosol] + H+ [cytosol]. (No1), encoded by MVK.
- (R)-5-phosphomevalonate [cytosol] + ATP [cytosol] + 8.1699e-05 prot_Q15126 [extracellular] → (R)-5-diphosphomevalonate [cytosol] + ADP [cytosol]. (reversible) (No1), encoded by PMVK.
- (R)-5-diphosphomevalonate [cytosol] + ADP [cytosol] + 7.1225e-05 prot_Q15126 [extracellular] → (R)-5-phosphomevalonate [cytosol] + ATP [cytosol]. (No1), encoded by PMVK.
- isopentenyl-pPP [cytosol] + 0.00052809 prot_Q13907 [extracellular] → dimethylallyl-PP [cytosol]. (No1), encoded by IDI1.
- PPi [cytosol] + presqualene-PP [cytosol] + 8.4175e-05 prot_P37268 [extracellular] → 2 farnesyl-PP [cytosol]. (No1), encoded by FDFT1.
- 2 farnesyl-PP [cytosol] + 8.4175e-05 prot_P37268 [extracellular] → PPi [cytosol] + presqualene-PP [cytosol]. (reversible) (No1), encoded by FDFT1.
- H+ [cytosol] + NADPH [cytosol] + presqualene-PP [cytosol] + 0.00058113 prot_P37268 [extracellular] → NADP+ [cytosol] + PPi [cytosol] + squalene [cytosol]. (No1), encoded by FDFT1.
- H+ [cytosol] + NADPH [cytosol] + O2 [cytosol] + squalene [cytosol] + 0.015179 prot_Q14534 [extracellular] → H2O [cytosol] + NADP+ [cytosol] + squalene 2,3-oxide [cytosol]. (No1), encoded by SQLE.
- squalene 2,3-oxide [cytosol] + 6.8144e-05 prot_P48449 [extracellular] → lanosterol [cytosol]. (No1), encoded by LSS.
- H+ [cytosol] + lanosterol [cytosol] + NADPH [cytosol] + O2 [cytosol] + 0.044092 prot_Q16850 [extracellular] → 4,4-dimethyl-14alpha-hydroxymethyl-5alpha-cholesta-8,24-dien-3beta-ol [cytosol] + H2O [cytosol] + NADP+ [cytosol]. (No1), encoded by CYP51A1.
- 4,4-dimethyl-14alpha-hydroxymethyl-5alpha-cholesta-8,24-dien-3beta-ol [cytosol] + H+ [cytosol] + NADPH [cytosol] + O2 [cytosol] + 0.044092 prot_Q16850 [extracellular] → 4,4-dimethyl-14alpha-formyl-5alpha-cholesta-8,24-dien-3beta-ol [cytosol] + 2 H2O [cytosol] + NADP+ [cytosol]. (No1), encoded by CYP51A1.
- 4,4-dimethyl-14alpha-formyl-5alpha-cholesta-8,24-dien-3beta-ol [cytosol] + NADPH [cytosol] + O2 [cytosol] + 0.044092 prot_Q16850 [extracellular] → 4,4-dimethyl-5alpha-cholesta-8,14,24-trien-3beta-ol [cytosol] + formate [cytosol] + H2O [cytosol] + NADP+ [cytosol]. (No1), encoded by CYP51A1.
- 4,4-dimethyl-5alpha-cholesta-8,14,24-trien-3beta-ol + H+ + NADPH → pmet_HMR_1484 in the cytosol. (arm), encoded by LBR or TM7SF2.
- pmet_HMR_1484 [cytosol] + 0.00429 prot_Q14739 [extracellular] → 14-demethyllanosterol [cytosol] + NADP+ [cytosol]. (No1), encoded by LBR.
- 14-demethyllanosterol + H+ + NADPH + O2 → pmet_HMR_1490 in the cytosol. (arm), encoded by MSMO1 or FAXDC2.
- pmet_HMR_1490 [cytosol] + 1.177e-05 prot_Q15800 [extracellular] → 4alpha-hydroxymethyl-4beta-methyl-5alpha-cholesta-8,24-dien-3beta-ol [cytosol] + H2O [cytosol] + NADP+ [cytosol]. (No1), encoded by MSMO1.
- 4alpha-hydroxymethyl-4beta-methyl-5alpha-cholesta-8,24-dien-3beta-ol + H+ + NADPH + O2 → pmet_HMR_1493 in the cytosol. (arm), encoded by MSMO1 or FAXDC2.
- 1.177e-05 prot_Q15800 [extracellular] + pmet_HMR_1493 [cytosol] → 4alpha-formyl-4beta-methyl-5alpha-cholesta-8,24-dien-3beta-ol [cytosol] + 2 H2O [cytosol] + NADP+ [cytosol]. (No1), encoded by MSMO1.
- 4alpha-formyl-4beta-methyl-5alpha-cholesta-8,24-dien-3beta-ol + H+ + NADPH + O2 → pmet_HMR_1494 in the cytosol. (arm), encoded by MSMO1 or FAXDC2.
- 1.177e-05 prot_Q15800 [extracellular] + pmet_HMR_1494 [cytosol] → 4alpha-carboxy-4beta-methyl-5alpha-cholesta-8,24-dien-3beta-ol [cytosol] + H2O [cytosol] + NADP+ [cytosol]. (No1), encoded by MSMO1.
- 4alpha-carboxy-4beta-methyl-5alpha-cholesta-8,24-dien-3beta-ol [cytosol] + NADP+ [cytosol] + 1.1067e-06 prot_Q15738 [extracellular] → 3-keto-4-methylzymosterol [cytosol] + CO2 [cytosol] + H+ [cytosol] + NADPH [cytosol]. (No1), encoded by NSDHL.
- 3-keto-4-methylzymosterol [cytosol] + 3 H+ [cytosol] + NADP+ [cytosol] + 4.7893e-05 prot_P56937 [extracellular] → 4alpha-methylzymosterol [cytosol] + NADPH [cytosol]. (No1), encoded by HSD17B7.
- 4alpha-methylzymosterol + H+ + NADPH + O2 → pmet_HMR_1502 in the cytosol. (arm), encoded by MSMO1 or FAXDC2.
- 1.177e-05 prot_Q15800 [extracellular] + pmet_HMR_1502 [cytosol] → 4alpha-hydroxymethyl-5alpha-cholesta-8,24-dien-3beta-ol [cytosol] + H2O [cytosol] + NADP+ [cytosol]. (No1), encoded by MSMO1.
- 4alpha-hydroxymethyl-5alpha-cholesta-8,24-dien-3beta-ol + H+ + NADPH + O2 → pmet_HMR_1503 in the cytosol. (arm), encoded by MSMO1 or FAXDC2.
- 1.177e-05 prot_Q15800 [extracellular] + pmet_HMR_1503 [cytosol] → 4alpha-formyl-5alpha-cholesta-8,24-dien-3beta-ol [cytosol] + 2 H2O [cytosol] + NADP+ [cytosol]. (No1), encoded by MSMO1.
- 4alpha-formyl-5alpha-cholesta-8,24-dien-3beta-ol + H+ + NADPH + O2 → pmet_HMR_1504 in the cytosol. (arm), encoded by MSMO1 or FAXDC2.
- 1.177e-05 prot_Q15800 [extracellular] + pmet_HMR_1504 [cytosol] → 4alpha-carboxy-5alpha-cholesta-8,24-dien-3beta-ol [cytosol] + H2O [cytosol] + NADP+ [cytosol]. (No1), encoded by MSMO1.
- 4alpha-carboxy-5alpha-cholesta-8,24-dien-3beta-ol [cytosol] + NADP+ [cytosol] + 1.1067e-06 prot_Q15738 [extracellular] → 5alpha-cholesta-8,24-dien-3-one [cytosol] + CO2 [cytosol] + H+ [cytosol] + NADPH [cytosol]. (No1), encoded by NSDHL.
- 5alpha-cholesta-8,24-dien-3-one [cytosol] + H+ [cytosol] + NADPH [cytosol] + 0.00038052 prot_P56937 [extracellular] → NADP+ [cytosol] + zymosterol [cytosol]. (No1), encoded by HSD17B7.
- zymosterol [cytosol] + 0.00065669 prot_Q15125 [extracellular] → 5alpha-cholesta-7,24-dien-3beta-ol [cytosol]. (No1), encoded by EBP.
- 5alpha-cholesta-7,24-dien-3beta-ol [cytosol] + H+ [cytosol] + NADPH [cytosol] + O2 [cytosol] + 0.00079365 prot_O75845 [extracellular] → 7-dehydrodesmosterol [cytosol] + 2 H2O [cytosol] + NADP+ [cytosol]. (No1), encoded by SC5D.
- 7-dehydrodesmosterol [cytosol] + H+ [cytosol] + NADPH [cytosol] + 0.50547 prot_Q9UBM7 [extracellular] → desmosterol [cytosol] + NADP+ [cytosol]. (No1), encoded by DHCR7.
- desmosterol [cytosol] + H+ [cytosol] + NADPH [cytosol] + 0.0016244 prot_Q15392 [extracellular] → cholesterol [cytosol] + NADP+ [cytosol]. (No1), encoded by DHCR24.
- 1.177e-05 prot_Q96IV6 [extracellular] + pmet_HMR_1504 [cytosol] → 4alpha-carboxy-5alpha-cholesta-8,24-dien-3beta-ol [cytosol] + H2O [cytosol] + NADP+ [cytosol]. (No2), encoded by FAXDC2.
- 1.177e-05 prot_Q96IV6 [extracellular] + pmet_HMR_1503 [cytosol] → 4alpha-formyl-5alpha-cholesta-8,24-dien-3beta-ol [cytosol] + 2 H2O [cytosol] + NADP+ [cytosol]. (No2), encoded by FAXDC2.
- 1.177e-05 prot_Q96IV6 [extracellular] + pmet_HMR_1502 [cytosol] → 4alpha-hydroxymethyl-5alpha-cholesta-8,24-dien-3beta-ol [cytosol] + H2O [cytosol] + NADP+ [cytosol]. (No2), encoded by FAXDC2.
- 4alpha-methylzymosterol [cytosol] + NADPH [cytosol] + 0.00038052 prot_P56937 [extracellular] → 3-keto-4-methylzymosterol [cytosol] + 3 H+ [cytosol] + NADP+ [cytosol]. (reversible) (No1), encoded by HSD17B7.
- 4alpha-carboxy-4beta-methyl-5alpha-cholesta-8,24-dien-3beta-ol [cytosol] + NAD+ [cytosol] + 1.5288e-07 prot_Q15738 [extracellular] → 3-keto-4-methylzymosterol [cytosol] + CO2 [cytosol] + H+ [cytosol] + NADH [cytosol]. (No1), encoded by NSDHL.
- 1.177e-05 prot_Q96IV6 [extracellular] + pmet_HMR_1494 [cytosol] → 4alpha-carboxy-4beta-methyl-5alpha-cholesta-8,24-dien-3beta-ol [cytosol] + H2O [cytosol] + NADP+ [cytosol]. (No2), encoded by FAXDC2.
- 1.177e-05 prot_Q96IV6 [extracellular] + pmet_HMR_1493 [cytosol] → 4alpha-formyl-4beta-methyl-5alpha-cholesta-8,24-dien-3beta-ol [cytosol] + 2 H2O [cytosol] + NADP+ [cytosol]. (No2), encoded by FAXDC2.
- pmet_HMR_1490 [cytosol] + 1.177e-05 prot_Q96IV6 [extracellular] → 4alpha-hydroxymethyl-4beta-methyl-5alpha-cholesta-8,24-dien-3beta-ol [cytosol] + H2O [cytosol] + NADP+ [cytosol]. (No2), encoded by FAXDC2.
- pmet_HMR_1484 [cytosol] + 0.00429 prot_O76062 [extracellular] → 14-demethyllanosterol [cytosol] + NADP+ [cytosol]. (No2), encoded by TM7SF2.